# Nitrotoluene degradation - Halomonas sp. A020
KEGG pathway haaz00633
Organism: Halomonas sp. A020 (Prokaryotes > Bacteria > other Gammaproteobacteria > Halomonas)
Derived from the reference map by orthology, which does not show that the pathway is active here.
Class: Metabolism > Xenobiotics biodegradation and metabolism

## Reactions
* Trinitrotoluene => 4-Hydroxylamino-2,6-dinitrotoluene. Trinitrotoluene + 2 NADPH + 2 H+ <=> 4-Hydroxylamino-2,6-dinitrotoluene + 2 NADP+ + H2O (R08014, EC 1.-.-.-). Catalysed by N-ethylmaleimide reductase: morB (HaloA020_07720).
* Trinitrotoluene => 4-Hydroxylamino-2,6-dinitrotoluene. Trinitrotoluene + 2 NADH + 2 H+ <=> 4-Hydroxylamino-2,6-dinitrotoluene + 2 NAD+ + H2O (R08017, EC 1.-.-.-). Catalysed by N-ethylmaleimide reductase: morB.
* Trinitrotoluene => 2-Hydroxylamino-4,6-dinitrotoluene. Trinitrotoluene + 2 NADH + 2 H+ <=> 2-Hydroxylamino-4,6-dinitrotoluene + 2 NAD+ + H2O (R08042, EC 1.-.-.-). Catalysed by N-ethylmaleimide reductase: morB.
